One subsystem of modelKMX_hLF (edkerk/pcSecYeastSpecies), a genome-scale metabolic model of an organism or community that the file does not name: 21476 reactions and 269 genes (part 93 of 103).
The model file names no subsystems; reactions are grouped by the subsystem or pathway that their identifiers have in BiGG, VMH, KEGG or MetaCyc, so a group may be only a fragment of its pathway.

reaction | equation | compartment | EC | gene rule | PMID
symport: beta-D-glucose, H+ [e]<=>[c] | H+ [cytoplasm] + beta-D-glucose [cytoplasm] => H+ [extracellular] + beta-D-glucose [extracellular] | several | - | KLMA_30728 | -
symport: beta-D-glucose, H+ [e]<=>[c] | H+ [extracellular] + beta-D-glucose [extracellular] => H+ [cytoplasm] + beta-D-glucose [cytoplasm] | several | - | KLMA_80005 | -
symport: beta-D-glucose, H+ [e]<=>[c] | H+ [cytoplasm] + beta-D-glucose [cytoplasm] => H+ [extracellular] + beta-D-glucose [extracellular] | several | - | KLMA_80005 | -
symport: beta-D-glucose, H+ [e]<=>[c] | H+ [extracellular] + beta-D-glucose [extracellular] => H+ [cytoplasm] + beta-D-glucose [cytoplasm] | several | - | KLMA_20638 | -
symport: beta-D-glucose, H+ [e]<=>[c] | H+ [cytoplasm] + beta-D-glucose [cytoplasm] => H+ [extracellular] + beta-D-glucose [extracellular] | several | - | KLMA_20638 | -
symport: beta-D-glucose, H+ [e]<=>[c] | H+ [extracellular] + beta-D-glucose [extracellular] => H+ [cytoplasm] + beta-D-glucose [cytoplasm] | several | - | KLMA_50363 | -
symport: beta-D-glucose, H+ [e]<=>[c] | H+ [cytoplasm] + beta-D-glucose [cytoplasm] => H+ [extracellular] + beta-D-glucose [extracellular] | several | - | KLMA_50363 | -
symport: beta-D-glucose, H+ [e]<=>[c] | H+ [extracellular] + beta-D-glucose [extracellular] => H+ [cytoplasm] + beta-D-glucose [cytoplasm] | several | - | KLMA_10545 | -
symport: beta-D-glucose, H+ [e]<=>[c] | H+ [cytoplasm] + beta-D-glucose [cytoplasm] => H+ [extracellular] + beta-D-glucose [extracellular] | several | - | KLMA_10545 | -
symport: beta-D-glucose, H+ [e]<=>[c] | H+ [extracellular] + beta-D-glucose [extracellular] => H+ [cytoplasm] + beta-D-glucose [cytoplasm] | several | - | KLMA_50364 | -
symport: beta-D-glucose, H+ [e]<=>[c] | H+ [cytoplasm] + beta-D-glucose [cytoplasm] => H+ [extracellular] + beta-D-glucose [extracellular] | several | - | KLMA_50364 | -
symport: beta-D-glucose, H+ [e]<=>[c] | H+ [extracellular] + beta-D-glucose [extracellular] => H+ [cytoplasm] + beta-D-glucose [cytoplasm] | several | - | KLMA_60507 | -
symport: beta-D-glucose, H+ [e]<=>[c] | H+ [cytoplasm] + beta-D-glucose [cytoplasm] => H+ [extracellular] + beta-D-glucose [extracellular] | several | - | KLMA_60507 | -
symport: beta-D-glucose, H+ [e]<=>[c] | H+ [extracellular] + beta-D-glucose [extracellular] => H+ [cytoplasm] + beta-D-glucose [cytoplasm] | several | - | KLMA_30607 | -
symport: beta-D-glucose, H+ [e]<=>[c] | H+ [cytoplasm] + beta-D-glucose [cytoplasm] => H+ [extracellular] + beta-D-glucose [extracellular] | several | - | KLMA_30607 | -
symport: beta-D-glucose, H+ [e]<=>[c] | H+ [extracellular] + beta-D-glucose [extracellular] => H+ [cytoplasm] + beta-D-glucose [cytoplasm] | several | - | KLMA_60180 | -
symport: beta-D-glucose, H+ [e]<=>[c] | H+ [cytoplasm] + beta-D-glucose [cytoplasm] => H+ [extracellular] + beta-D-glucose [extracellular] | several | - | KLMA_60180 | -
symport: beta-D-glucose, H+ [e]<=>[c] | H+ [extracellular] + beta-D-glucose [extracellular] => H+ [cytoplasm] + beta-D-glucose [cytoplasm] | several | - | KLMA_70145 | -
symport: beta-D-glucose, H+ [e]<=>[c] | H+ [cytoplasm] + beta-D-glucose [cytoplasm] => H+ [extracellular] + beta-D-glucose [extracellular] | several | - | KLMA_70145 | -
symport: beta-D-glucose, H+ [e]<=>[c] | H+ [extracellular] + beta-D-glucose [extracellular] => H+ [cytoplasm] + beta-D-glucose [cytoplasm] | several | - | KLMA_80101 | -
symport: beta-D-glucose, H+ [e]<=>[c] | H+ [cytoplasm] + beta-D-glucose [cytoplasm] => H+ [extracellular] + beta-D-glucose [extracellular] | several | - | KLMA_80101 | -
symport: beta-D-glucose, H+ [e]<=>[c] | H+ [extracellular] + beta-D-glucose [extracellular] => H+ [cytoplasm] + beta-D-glucose [cytoplasm] | several | - | KLMA_10546 | -
symport: beta-D-glucose, H+ [e]<=>[c] | H+ [cytoplasm] + beta-D-glucose [cytoplasm] => H+ [extracellular] + beta-D-glucose [extracellular] | several | - | KLMA_10546 | -
symport: beta-D-glucose, H+ [e]<=>[c] | H+ [extracellular] + beta-D-glucose [extracellular] => H+ [cytoplasm] + beta-D-glucose [cytoplasm] | several | - | KLMA_10547 | -
symport: beta-D-glucose, H+ [e]<=>[c] | H+ [cytoplasm] + beta-D-glucose [cytoplasm] => H+ [extracellular] + beta-D-glucose [extracellular] | several | - | KLMA_10547 | -
symport: beta-D-glucose, H+ [e]<=>[c] | H+ [extracellular] + beta-D-glucose [extracellular] => H+ [cytoplasm] + beta-D-glucose [cytoplasm] | several | - | KLMA_50032 | -
symport: beta-D-glucose, H+ [e]<=>[c] | H+ [cytoplasm] + beta-D-glucose [cytoplasm] => H+ [extracellular] + beta-D-glucose [extracellular] | several | - | KLMA_50032 | -
symport: beta-D-glucose, H+ [e]<=>[c] | H+ [extracellular] + beta-D-glucose [extracellular] => H+ [cytoplasm] + beta-D-glucose [cytoplasm] | several | - | KLMA_80389 | -
symport: beta-D-glucose, H+ [e]<=>[c] | H+ [cytoplasm] + beta-D-glucose [cytoplasm] => H+ [extracellular] + beta-D-glucose [extracellular] | several | - | KLMA_80389 | -
symport: beta-D-glucose, H+ [e]<=>[c] | H+ [extracellular] + beta-D-glucose [extracellular] => H+ [cytoplasm] + beta-D-glucose [cytoplasm] | several | - | KLMA_70003 | -
symport: beta-D-glucose, H+ [e]<=>[c] | H+ [cytoplasm] + beta-D-glucose [cytoplasm] => H+ [extracellular] + beta-D-glucose [extracellular] | several | - | KLMA_70003 | -
symport: beta-D-glucose, H+ [e]<=>[c] | H+ [extracellular] + beta-D-glucose [extracellular] => H+ [cytoplasm] + beta-D-glucose [cytoplasm] | several | - | KLMA_80273 | -
symport: beta-D-glucose, H+ [e]<=>[c] | H+ [cytoplasm] + beta-D-glucose [cytoplasm] => H+ [extracellular] + beta-D-glucose [extracellular] | several | - | KLMA_80273 | -
symport: beta-D-glucose, H+ [e]<=>[c] | H+ [extracellular] + beta-D-glucose [extracellular] => H+ [cytoplasm] + beta-D-glucose [cytoplasm] | several | - | KLMA_50360 | -
symport: beta-D-glucose, H+ [e]<=>[c] | H+ [cytoplasm] + beta-D-glucose [cytoplasm] => H+ [extracellular] + beta-D-glucose [extracellular] | several | - | KLMA_50360 | -
symport: beta-D-glucose, H+ [e]<=>[c] | H+ [extracellular] + beta-D-glucose [extracellular] => H+ [cytoplasm] + beta-D-glucose [cytoplasm] | several | - | KLMA_50361 | -
symport: beta-D-glucose, H+ [e]<=>[c] | H+ [cytoplasm] + beta-D-glucose [cytoplasm] => H+ [extracellular] + beta-D-glucose [extracellular] | several | - | KLMA_50361 | -
diffusion: beta-D-glucose [e]<=>[c] | beta-D-glucose [extracellular] => beta-D-glucose [cytoplasm] | several | - | KLMA_50362 | -
diffusion: beta-D-glucose [e]<=>[c] | beta-D-glucose [cytoplasm] => beta-D-glucose [extracellular] | several | - | KLMA_50362 | -
diffusion: beta-D-glucose [e]<=>[c] | beta-D-glucose [extracellular] => beta-D-glucose [cytoplasm] | several | - | KLMA_20402 | -
diffusion: beta-D-glucose [e]<=>[c] | beta-D-glucose [cytoplasm] => beta-D-glucose [extracellular] | several | - | KLMA_20402 | -
diffusion: beta-D-glucose [e]<=>[c] | beta-D-glucose [extracellular] => beta-D-glucose [cytoplasm] | several | - | KLMA_20580 | -
diffusion: beta-D-glucose [e]<=>[c] | beta-D-glucose [cytoplasm] => beta-D-glucose [extracellular] | several | - | KLMA_20580 | -
diffusion: beta-D-glucose [e]<=>[c] | beta-D-glucose [extracellular] => beta-D-glucose [cytoplasm] | several | - | KLMA_70050 | -
diffusion: beta-D-glucose [e]<=>[c] | beta-D-glucose [cytoplasm] => beta-D-glucose [extracellular] | several | - | KLMA_70050 | -
diffusion: beta-D-glucose [e]<=>[c] | beta-D-glucose [extracellular] => beta-D-glucose [cytoplasm] | several | - | KLMA_20830 | -
diffusion: beta-D-glucose [e]<=>[c] | beta-D-glucose [cytoplasm] => beta-D-glucose [extracellular] | several | - | KLMA_20830 | -
diffusion: beta-D-glucose [e]<=>[c] | beta-D-glucose [extracellular] => beta-D-glucose [cytoplasm] | several | - | KLMA_30010 | -
diffusion: beta-D-glucose [e]<=>[c] | beta-D-glucose [cytoplasm] => beta-D-glucose [extracellular] | several | - | KLMA_30010 | -
diffusion: beta-D-glucose [e]<=>[c] | beta-D-glucose [extracellular] => beta-D-glucose [cytoplasm] | several | - | KLMA_30728 | -
diffusion: beta-D-glucose [e]<=>[c] | beta-D-glucose [cytoplasm] => beta-D-glucose [extracellular] | several | - | KLMA_30728 | -
diffusion: beta-D-glucose [e]<=>[c] | beta-D-glucose [extracellular] => beta-D-glucose [cytoplasm] | several | - | KLMA_80005 | -
diffusion: beta-D-glucose [e]<=>[c] | beta-D-glucose [cytoplasm] => beta-D-glucose [extracellular] | several | - | KLMA_80005 | -
diffusion: beta-D-glucose [e]<=>[c] | beta-D-glucose [extracellular] => beta-D-glucose [cytoplasm] | several | - | KLMA_20638 | -
diffusion: beta-D-glucose [e]<=>[c] | beta-D-glucose [cytoplasm] => beta-D-glucose [extracellular] | several | - | KLMA_20638 | -
diffusion: beta-D-glucose [e]<=>[c] | beta-D-glucose [extracellular] => beta-D-glucose [cytoplasm] | several | - | KLMA_50363 | -
diffusion: beta-D-glucose [e]<=>[c] | beta-D-glucose [cytoplasm] => beta-D-glucose [extracellular] | several | - | KLMA_50363 | -
diffusion: beta-D-glucose [e]<=>[c] | beta-D-glucose [extracellular] => beta-D-glucose [cytoplasm] | several | - | KLMA_10545 | -
diffusion: beta-D-glucose [e]<=>[c] | beta-D-glucose [cytoplasm] => beta-D-glucose [extracellular] | several | - | KLMA_10545 | -
diffusion: beta-D-glucose [e]<=>[c] | beta-D-glucose [extracellular] => beta-D-glucose [cytoplasm] | several | - | KLMA_50364 | -
diffusion: beta-D-glucose [e]<=>[c] | beta-D-glucose [cytoplasm] => beta-D-glucose [extracellular] | several | - | KLMA_50364 | -
diffusion: beta-D-glucose [e]<=>[c] | beta-D-glucose [extracellular] => beta-D-glucose [cytoplasm] | several | - | KLMA_60507 | -
diffusion: beta-D-glucose [e]<=>[c] | beta-D-glucose [cytoplasm] => beta-D-glucose [extracellular] | several | - | KLMA_60507 | -
diffusion: beta-D-glucose [e]<=>[c] | beta-D-glucose [extracellular] => beta-D-glucose [cytoplasm] | several | - | KLMA_30607 | -
diffusion: beta-D-glucose [e]<=>[c] | beta-D-glucose [cytoplasm] => beta-D-glucose [extracellular] | several | - | KLMA_30607 | -
diffusion: beta-D-glucose [e]<=>[c] | beta-D-glucose [extracellular] => beta-D-glucose [cytoplasm] | several | - | KLMA_60180 | -
diffusion: beta-D-glucose [e]<=>[c] | beta-D-glucose [cytoplasm] => beta-D-glucose [extracellular] | several | - | KLMA_60180 | -
diffusion: beta-D-glucose [e]<=>[c] | beta-D-glucose [extracellular] => beta-D-glucose [cytoplasm] | several | - | KLMA_40096 | -
diffusion: beta-D-glucose [e]<=>[c] | beta-D-glucose [cytoplasm] => beta-D-glucose [extracellular] | several | - | KLMA_40096 | -
diffusion: beta-D-glucose [e]<=>[c] | beta-D-glucose [extracellular] => beta-D-glucose [cytoplasm] | several | - | KLMA_20544 | -
diffusion: beta-D-glucose [e]<=>[c] | beta-D-glucose [cytoplasm] => beta-D-glucose [extracellular] | several | - | KLMA_20544 | -
diffusion: beta-D-glucose [e]<=>[c] | beta-D-glucose [extracellular] => beta-D-glucose [cytoplasm] | several | - | KLMA_70145 | -
diffusion: beta-D-glucose [e]<=>[c] | beta-D-glucose [cytoplasm] => beta-D-glucose [extracellular] | several | - | KLMA_70145 | -
diffusion: beta-D-glucose [e]<=>[c] | beta-D-glucose [extracellular] => beta-D-glucose [cytoplasm] | several | - | KLMA_80101 | -
diffusion: beta-D-glucose [e]<=>[c] | beta-D-glucose [cytoplasm] => beta-D-glucose [extracellular] | several | - | KLMA_80101 | -
diffusion: beta-D-glucose [e]<=>[c] | beta-D-glucose [extracellular] => beta-D-glucose [cytoplasm] | several | - | KLMA_10546 | -
diffusion: beta-D-glucose [e]<=>[c] | beta-D-glucose [cytoplasm] => beta-D-glucose [extracellular] | several | - | KLMA_10546 | -
diffusion: beta-D-glucose [e]<=>[c] | beta-D-glucose [extracellular] => beta-D-glucose [cytoplasm] | several | - | KLMA_10547 | -
diffusion: beta-D-glucose [e]<=>[c] | beta-D-glucose [cytoplasm] => beta-D-glucose [extracellular] | several | - | KLMA_10547 | -
diffusion: beta-D-glucose [e]<=>[c] | beta-D-glucose [extracellular] => beta-D-glucose [cytoplasm] | several | - | KLMA_50032 | -
diffusion: beta-D-glucose [e]<=>[c] | beta-D-glucose [cytoplasm] => beta-D-glucose [extracellular] | several | - | KLMA_50032 | -
diffusion: beta-D-glucose [e]<=>[c] | beta-D-glucose [extracellular] => beta-D-glucose [cytoplasm] | several | - | KLMA_80389 | -
diffusion: beta-D-glucose [e]<=>[c] | beta-D-glucose [cytoplasm] => beta-D-glucose [extracellular] | several | - | KLMA_80389 | -
diffusion: beta-D-glucose [e]<=>[c] | beta-D-glucose [extracellular] => beta-D-glucose [cytoplasm] | several | - | KLMA_70003 | -
diffusion: beta-D-glucose [e]<=>[c] | beta-D-glucose [cytoplasm] => beta-D-glucose [extracellular] | several | - | KLMA_70003 | -
diffusion: beta-D-glucose [e]<=>[c] | beta-D-glucose [extracellular] => beta-D-glucose [cytoplasm] | several | - | KLMA_80273 | -
diffusion: beta-D-glucose [e]<=>[c] | beta-D-glucose [cytoplasm] => beta-D-glucose [extracellular] | several | - | KLMA_80273 | -
diffusion: beta-D-glucose [e]<=>[c] | beta-D-glucose [extracellular] => beta-D-glucose [cytoplasm] | several | - | KLMA_50360 | -
diffusion: beta-D-glucose [e]<=>[c] | beta-D-glucose [cytoplasm] => beta-D-glucose [extracellular] | several | - | KLMA_50360 | -
diffusion: beta-D-glucose [e]<=>[c] | beta-D-glucose [extracellular] => beta-D-glucose [cytoplasm] | several | - | KLMA_50361 | -
diffusion: beta-D-glucose [e]<=>[c] | beta-D-glucose [cytoplasm] => beta-D-glucose [extracellular] | several | - | KLMA_50361 | -
symport: cellobiose, H+ [e]<=>[c] | H+ [extracellular] + cellobiose [extracellular] => H+ [cytoplasm] + cellobiose [cytoplasm] | several | - | KLMA_20580 | -
symport: cellobiose, H+ [e]<=>[c] | H+ [cytoplasm] + cellobiose [cytoplasm] => H+ [extracellular] + cellobiose [extracellular] | several | - | KLMA_20580 | -
symport: cellobiose, H+ [e]<=>[c] | H+ [extracellular] + cellobiose [extracellular] => H+ [cytoplasm] + cellobiose [cytoplasm] | several | - | KLMA_20638 | -
symport: cellobiose, H+ [e]<=>[c] | H+ [cytoplasm] + cellobiose [cytoplasm] => H+ [extracellular] + cellobiose [extracellular] | several | - | KLMA_20638 | -
symport: cellobiose, H+ [e]<=>[c] | H+ [extracellular] + cellobiose [extracellular] => H+ [cytoplasm] + cellobiose [cytoplasm] | several | - | KLMA_50363 | -
symport: cellobiose, H+ [e]<=>[c] | H+ [cytoplasm] + cellobiose [cytoplasm] => H+ [extracellular] + cellobiose [extracellular] | several | - | KLMA_50363 | -
symport: cellobiose, H+ [e]<=>[c] | H+ [extracellular] + cellobiose [extracellular] => H+ [cytoplasm] + cellobiose [cytoplasm] | several | - | KLMA_50364 | -
symport: cellobiose, H+ [e]<=>[c] | H+ [cytoplasm] + cellobiose [cytoplasm] => H+ [extracellular] + cellobiose [extracellular] | several | - | KLMA_50364 | -
symport: cellobiose, H+ [e]<=>[c] | H+ [extracellular] + cellobiose [extracellular] => H+ [cytoplasm] + cellobiose [cytoplasm] | several | - | KLMA_60507 | -
symport: cellobiose, H+ [e]<=>[c] | H+ [cytoplasm] + cellobiose [cytoplasm] => H+ [extracellular] + cellobiose [extracellular] | several | - | KLMA_60507 | -
symport: cellobiose, H+ [e]<=>[c] | H+ [extracellular] + cellobiose [extracellular] => H+ [cytoplasm] + cellobiose [cytoplasm] | several | - | KLMA_80101 | -
symport: cellobiose, H+ [e]<=>[c] | H+ [cytoplasm] + cellobiose [cytoplasm] => H+ [extracellular] + cellobiose [extracellular] | several | - | KLMA_80101 | -
symport: cellobiose, H+ [e]<=>[c] | H+ [extracellular] + cellobiose [extracellular] => H+ [cytoplasm] + cellobiose [cytoplasm] | several | - | KLMA_10545 | -
symport: cellobiose, H+ [e]<=>[c] | H+ [cytoplasm] + cellobiose [cytoplasm] => H+ [extracellular] + cellobiose [extracellular] | several | - | KLMA_10545 | -
symport: cellobiose, H+ [e]<=>[c] | H+ [extracellular] + cellobiose [extracellular] => H+ [cytoplasm] + cellobiose [cytoplasm] | several | - | KLMA_10546 | -
symport: cellobiose, H+ [e]<=>[c] | H+ [cytoplasm] + cellobiose [cytoplasm] => H+ [extracellular] + cellobiose [extracellular] | several | - | KLMA_10546 | -
symport: cellobiose, H+ [e]<=>[c] | H+ [extracellular] + cellobiose [extracellular] => H+ [cytoplasm] + cellobiose [cytoplasm] | several | - | KLMA_10547 | -
symport: cellobiose, H+ [e]<=>[c] | H+ [cytoplasm] + cellobiose [cytoplasm] => H+ [extracellular] + cellobiose [extracellular] | several | - | KLMA_10547 | -
symport: cellobiose, H+ [e]<=>[c] | H+ [extracellular] + cellobiose [extracellular] => H+ [cytoplasm] + cellobiose [cytoplasm] | several | - | KLMA_50032 | -
symport: cellobiose, H+ [e]<=>[c] | H+ [cytoplasm] + cellobiose [cytoplasm] => H+ [extracellular] + cellobiose [extracellular] | several | - | KLMA_50032 | -
symport: cellobiose, H+ [e]<=>[c] | H+ [extracellular] + cellobiose [extracellular] => H+ [cytoplasm] + cellobiose [cytoplasm] | several | - | KLMA_80389 | -
symport: cellobiose, H+ [e]<=>[c] | H+ [cytoplasm] + cellobiose [cytoplasm] => H+ [extracellular] + cellobiose [extracellular] | several | - | KLMA_80389 | -
symport: cellobiose, H+ [e]<=>[c] | H+ [extracellular] + cellobiose [extracellular] => H+ [cytoplasm] + cellobiose [cytoplasm] | several | - | KLMA_70003 | -
symport: cellobiose, H+ [e]<=>[c] | H+ [cytoplasm] + cellobiose [cytoplasm] => H+ [extracellular] + cellobiose [extracellular] | several | - | KLMA_70003 | -
symport: cellobiose, H+ [e]<=>[c] | H+ [extracellular] + cellobiose [extracellular] => H+ [cytoplasm] + cellobiose [cytoplasm] | several | - | KLMA_50360 | -
symport: cellobiose, H+ [e]<=>[c] | H+ [cytoplasm] + cellobiose [cytoplasm] => H+ [extracellular] + cellobiose [extracellular] | several | - | KLMA_50360 | -
symport: cellobiose, H+ [e]<=>[c] | H+ [extracellular] + cellobiose [extracellular] => H+ [cytoplasm] + cellobiose [cytoplasm] | several | - | KLMA_50361 | -
symport: cellobiose, H+ [e]<=>[c] | H+ [cytoplasm] + cellobiose [cytoplasm] => H+ [extracellular] + cellobiose [extracellular] | several | - | KLMA_50361 | -
symport: cellobiose, H+ [e]<=>[c] | H+ [extracellular] + cellobiose [extracellular] => H+ [cytoplasm] + cellobiose [cytoplasm] | several | - | KLMA_50362 | -
symport: cellobiose, H+ [e]<=>[c] | H+ [cytoplasm] + cellobiose [cytoplasm] => H+ [extracellular] + cellobiose [extracellular] | several | - | KLMA_50362 | -
symport: D-arabinose, H+ [e]<=>[c] | H+ [extracellular] + D-arabinose [extracellular] => H+ [cytoplasm] + D-arabinose [cytoplasm] | several | - | KLMA_50362 | -
symport: D-arabinose, H+ [e]<=>[c] | H+ [cytoplasm] + D-arabinose [cytoplasm] => H+ [extracellular] + D-arabinose [extracellular] | several | - | KLMA_50362 | -
symport: D-arabinose, H+ [e]<=>[c] | H+ [extracellular] + D-arabinose [extracellular] => H+ [cytoplasm] + D-arabinose [cytoplasm] | several | - | KLMA_20402 | -
symport: D-arabinose, H+ [e]<=>[c] | H+ [cytoplasm] + D-arabinose [cytoplasm] => H+ [extracellular] + D-arabinose [extracellular] | several | - | KLMA_20402 | -
symport: D-arabinose, H+ [e]<=>[c] | H+ [extracellular] + D-arabinose [extracellular] => H+ [cytoplasm] + D-arabinose [cytoplasm] | several | - | KLMA_20580 | -
symport: D-arabinose, H+ [e]<=>[c] | H+ [cytoplasm] + D-arabinose [cytoplasm] => H+ [extracellular] + D-arabinose [extracellular] | several | - | KLMA_20580 | -
symport: D-arabinose, H+ [e]<=>[c] | H+ [extracellular] + D-arabinose [extracellular] => H+ [cytoplasm] + D-arabinose [cytoplasm] | several | - | KLMA_70050 | -
symport: D-arabinose, H+ [e]<=>[c] | H+ [cytoplasm] + D-arabinose [cytoplasm] => H+ [extracellular] + D-arabinose [extracellular] | several | - | KLMA_70050 | -
symport: D-arabinose, H+ [e]<=>[c] | H+ [extracellular] + D-arabinose [extracellular] => H+ [cytoplasm] + D-arabinose [cytoplasm] | several | - | KLMA_20830 | -
symport: D-arabinose, H+ [e]<=>[c] | H+ [cytoplasm] + D-arabinose [cytoplasm] => H+ [extracellular] + D-arabinose [extracellular] | several | - | KLMA_20830 | -
symport: D-arabinose, H+ [e]<=>[c] | H+ [extracellular] + D-arabinose [extracellular] => H+ [cytoplasm] + D-arabinose [cytoplasm] | several | - | KLMA_30010 | -
symport: D-arabinose, H+ [e]<=>[c] | H+ [cytoplasm] + D-arabinose [cytoplasm] => H+ [extracellular] + D-arabinose [extracellular] | several | - | KLMA_30010 | -
symport: D-arabinose, H+ [e]<=>[c] | H+ [extracellular] + D-arabinose [extracellular] => H+ [cytoplasm] + D-arabinose [cytoplasm] | several | - | KLMA_30728 | -
symport: D-arabinose, H+ [e]<=>[c] | H+ [cytoplasm] + D-arabinose [cytoplasm] => H+ [extracellular] + D-arabinose [extracellular] | several | - | KLMA_30728 | -
symport: D-arabinose, H+ [e]<=>[c] | H+ [extracellular] + D-arabinose [extracellular] => H+ [cytoplasm] + D-arabinose [cytoplasm] | several | - | KLMA_80005 | -
symport: D-arabinose, H+ [e]<=>[c] | H+ [cytoplasm] + D-arabinose [cytoplasm] => H+ [extracellular] + D-arabinose [extracellular] | several | - | KLMA_80005 | -
symport: D-arabinose, H+ [e]<=>[c] | H+ [extracellular] + D-arabinose [extracellular] => H+ [cytoplasm] + D-arabinose [cytoplasm] | several | - | KLMA_20638 | -
symport: D-arabinose, H+ [e]<=>[c] | H+ [cytoplasm] + D-arabinose [cytoplasm] => H+ [extracellular] + D-arabinose [extracellular] | several | - | KLMA_20638 | -
symport: D-arabinose, H+ [e]<=>[c] | H+ [extracellular] + D-arabinose [extracellular] => H+ [cytoplasm] + D-arabinose [cytoplasm] | several | - | KLMA_50363 | -
symport: D-arabinose, H+ [e]<=>[c] | H+ [cytoplasm] + D-arabinose [cytoplasm] => H+ [extracellular] + D-arabinose [extracellular] | several | - | KLMA_50363 | -
symport: D-arabinose, H+ [e]<=>[c] | H+ [extracellular] + D-arabinose [extracellular] => H+ [cytoplasm] + D-arabinose [cytoplasm] | several | - | KLMA_10545 | -
symport: D-arabinose, H+ [e]<=>[c] | H+ [cytoplasm] + D-arabinose [cytoplasm] => H+ [extracellular] + D-arabinose [extracellular] | several | - | KLMA_10545 | -
symport: D-arabinose, H+ [e]<=>[c] | H+ [extracellular] + D-arabinose [extracellular] => H+ [cytoplasm] + D-arabinose [cytoplasm] | several | - | KLMA_50364 | -
symport: D-arabinose, H+ [e]<=>[c] | H+ [cytoplasm] + D-arabinose [cytoplasm] => H+ [extracellular] + D-arabinose [extracellular] | several | - | KLMA_50364 | -
symport: D-arabinose, H+ [e]<=>[c] | H+ [extracellular] + D-arabinose [extracellular] => H+ [cytoplasm] + D-arabinose [cytoplasm] | several | - | KLMA_60507 | -
symport: D-arabinose, H+ [e]<=>[c] | H+ [cytoplasm] + D-arabinose [cytoplasm] => H+ [extracellular] + D-arabinose [extracellular] | several | - | KLMA_60507 | -
symport: D-arabinose, H+ [e]<=>[c] | H+ [extracellular] + D-arabinose [extracellular] => H+ [cytoplasm] + D-arabinose [cytoplasm] | several | - | KLMA_30607 | -
symport: D-arabinose, H+ [e]<=>[c] | H+ [cytoplasm] + D-arabinose [cytoplasm] => H+ [extracellular] + D-arabinose [extracellular] | several | - | KLMA_30607 | -
symport: D-arabinose, H+ [e]<=>[c] | H+ [extracellular] + D-arabinose [extracellular] => H+ [cytoplasm] + D-arabinose [cytoplasm] | several | - | KLMA_60180 | -
symport: D-arabinose, H+ [e]<=>[c] | H+ [cytoplasm] + D-arabinose [cytoplasm] => H+ [extracellular] + D-arabinose [extracellular] | several | - | KLMA_60180 | -
symport: D-arabinose, H+ [e]<=>[c] | H+ [extracellular] + D-arabinose [extracellular] => H+ [cytoplasm] + D-arabinose [cytoplasm] | several | - | KLMA_70145 | -
symport: D-arabinose, H+ [e]<=>[c] | H+ [cytoplasm] + D-arabinose [cytoplasm] => H+ [extracellular] + D-arabinose [extracellular] | several | - | KLMA_70145 | -
symport: D-arabinose, H+ [e]<=>[c] | H+ [extracellular] + D-arabinose [extracellular] => H+ [cytoplasm] + D-arabinose [cytoplasm] | several | - | KLMA_80101 | -
symport: D-arabinose, H+ [e]<=>[c] | H+ [cytoplasm] + D-arabinose [cytoplasm] => H+ [extracellular] + D-arabinose [extracellular] | several | - | KLMA_80101 | -
symport: D-arabinose, H+ [e]<=>[c] | H+ [extracellular] + D-arabinose [extracellular] => H+ [cytoplasm] + D-arabinose [cytoplasm] | several | - | KLMA_10546 | -
symport: D-arabinose, H+ [e]<=>[c] | H+ [cytoplasm] + D-arabinose [cytoplasm] => H+ [extracellular] + D-arabinose [extracellular] | several | - | KLMA_10546 | -
symport: D-arabinose, H+ [e]<=>[c] | H+ [extracellular] + D-arabinose [extracellular] => H+ [cytoplasm] + D-arabinose [cytoplasm] | several | - | KLMA_10547 | -
symport: D-arabinose, H+ [e]<=>[c] | H+ [cytoplasm] + D-arabinose [cytoplasm] => H+ [extracellular] + D-arabinose [extracellular] | several | - | KLMA_10547 | -
symport: D-arabinose, H+ [e]<=>[c] | H+ [extracellular] + D-arabinose [extracellular] => H+ [cytoplasm] + D-arabinose [cytoplasm] | several | - | KLMA_50032 | -
symport: D-arabinose, H+ [e]<=>[c] | H+ [cytoplasm] + D-arabinose [cytoplasm] => H+ [extracellular] + D-arabinose [extracellular] | several | - | KLMA_50032 | -
symport: D-arabinose, H+ [e]<=>[c] | H+ [extracellular] + D-arabinose [extracellular] => H+ [cytoplasm] + D-arabinose [cytoplasm] | several | - | KLMA_80389 | -
symport: D-arabinose, H+ [e]<=>[c] | H+ [cytoplasm] + D-arabinose [cytoplasm] => H+ [extracellular] + D-arabinose [extracellular] | several | - | KLMA_80389 | -
symport: D-arabinose, H+ [e]<=>[c] | H+ [extracellular] + D-arabinose [extracellular] => H+ [cytoplasm] + D-arabinose [cytoplasm] | several | - | KLMA_70003 | -
symport: D-arabinose, H+ [e]<=>[c] | H+ [cytoplasm] + D-arabinose [cytoplasm] => H+ [extracellular] + D-arabinose [extracellular] | several | - | KLMA_70003 | -
symport: D-arabinose, H+ [e]<=>[c] | H+ [extracellular] + D-arabinose [extracellular] => H+ [cytoplasm] + D-arabinose [cytoplasm] | several | - | KLMA_80273 | -
symport: D-arabinose, H+ [e]<=>[c] | H+ [cytoplasm] + D-arabinose [cytoplasm] => H+ [extracellular] + D-arabinose [extracellular] | several | - | KLMA_80273 | -
symport: D-arabinose, H+ [e]<=>[c] | H+ [extracellular] + D-arabinose [extracellular] => H+ [cytoplasm] + D-arabinose [cytoplasm] | several | - | KLMA_50360 | -
symport: D-arabinose, H+ [e]<=>[c] | H+ [cytoplasm] + D-arabinose [cytoplasm] => H+ [extracellular] + D-arabinose [extracellular] | several | - | KLMA_50360 | -
symport: D-arabinose, H+ [e]<=>[c] | H+ [extracellular] + D-arabinose [extracellular] => H+ [cytoplasm] + D-arabinose [cytoplasm] | several | - | KLMA_50361 | -
symport: D-arabinose, H+ [e]<=>[c] | H+ [cytoplasm] + D-arabinose [cytoplasm] => H+ [extracellular] + D-arabinose [extracellular] | several | - | KLMA_50361 | -
symport: D-galactose, H+ [e]<=>[c] | H+ [extracellular] + D-galactose [extracellular] => H+ [cytoplasm] + D-galactose [cytoplasm] | several | - | KLMA_50362 | -
symport: D-galactose, H+ [e]<=>[c] | H+ [cytoplasm] + D-galactose [cytoplasm] => H+ [extracellular] + D-galactose [extracellular] | several | - | KLMA_50362 | -
symport: D-galactose, H+ [e]<=>[c] | H+ [extracellular] + D-galactose [extracellular] => H+ [cytoplasm] + D-galactose [cytoplasm] | several | - | KLMA_20402 | -
symport: D-galactose, H+ [e]<=>[c] | H+ [cytoplasm] + D-galactose [cytoplasm] => H+ [extracellular] + D-galactose [extracellular] | several | - | KLMA_20402 | -
symport: D-galactose, H+ [e]<=>[c] | H+ [extracellular] + D-galactose [extracellular] => H+ [cytoplasm] + D-galactose [cytoplasm] | several | - | KLMA_20580 | -
symport: D-galactose, H+ [e]<=>[c] | H+ [cytoplasm] + D-galactose [cytoplasm] => H+ [extracellular] + D-galactose [extracellular] | several | - | KLMA_20580 | -
symport: D-galactose, H+ [e]<=>[c] | H+ [extracellular] + D-galactose [extracellular] => H+ [cytoplasm] + D-galactose [cytoplasm] | several | - | KLMA_70050 | -
symport: D-galactose, H+ [e]<=>[c] | H+ [cytoplasm] + D-galactose [cytoplasm] => H+ [extracellular] + D-galactose [extracellular] | several | - | KLMA_70050 | -
symport: D-galactose, H+ [e]<=>[c] | H+ [extracellular] + D-galactose [extracellular] => H+ [cytoplasm] + D-galactose [cytoplasm] | several | - | KLMA_20830 | -
symport: D-galactose, H+ [e]<=>[c] | H+ [cytoplasm] + D-galactose [cytoplasm] => H+ [extracellular] + D-galactose [extracellular] | several | - | KLMA_20830 | -
symport: D-galactose, H+ [e]<=>[c] | H+ [extracellular] + D-galactose [extracellular] => H+ [cytoplasm] + D-galactose [cytoplasm] | several | - | KLMA_30010 | -
symport: D-galactose, H+ [e]<=>[c] | H+ [cytoplasm] + D-galactose [cytoplasm] => H+ [extracellular] + D-galactose [extracellular] | several | - | KLMA_30010 | -
symport: D-galactose, H+ [e]<=>[c] | H+ [extracellular] + D-galactose [extracellular] => H+ [cytoplasm] + D-galactose [cytoplasm] | several | - | KLMA_30728 | -
symport: D-galactose, H+ [e]<=>[c] | H+ [cytoplasm] + D-galactose [cytoplasm] => H+ [extracellular] + D-galactose [extracellular] | several | - | KLMA_30728 | -
symport: D-galactose, H+ [e]<=>[c] | H+ [extracellular] + D-galactose [extracellular] => H+ [cytoplasm] + D-galactose [cytoplasm] | several | - | KLMA_80005 | -
symport: D-galactose, H+ [e]<=>[c] | H+ [cytoplasm] + D-galactose [cytoplasm] => H+ [extracellular] + D-galactose [extracellular] | several | - | KLMA_80005 | -
symport: D-galactose, H+ [e]<=>[c] | H+ [extracellular] + D-galactose [extracellular] => H+ [cytoplasm] + D-galactose [cytoplasm] | several | - | KLMA_20638 | -
symport: D-galactose, H+ [e]<=>[c] | H+ [cytoplasm] + D-galactose [cytoplasm] => H+ [extracellular] + D-galactose [extracellular] | several | - | KLMA_20638 | -
symport: D-galactose, H+ [e]<=>[c] | H+ [extracellular] + D-galactose [extracellular] => H+ [cytoplasm] + D-galactose [cytoplasm] | several | - | KLMA_50363 | -
symport: D-galactose, H+ [e]<=>[c] | H+ [cytoplasm] + D-galactose [cytoplasm] => H+ [extracellular] + D-galactose [extracellular] | several | - | KLMA_50363 | -
symport: D-galactose, H+ [e]<=>[c] | H+ [extracellular] + D-galactose [extracellular] => H+ [cytoplasm] + D-galactose [cytoplasm] | several | - | KLMA_10545 | -
symport: D-galactose, H+ [e]<=>[c] | H+ [cytoplasm] + D-galactose [cytoplasm] => H+ [extracellular] + D-galactose [extracellular] | several | - | KLMA_10545 | -
symport: D-galactose, H+ [e]<=>[c] | H+ [extracellular] + D-galactose [extracellular] => H+ [cytoplasm] + D-galactose [cytoplasm] | several | - | KLMA_50364 | -
symport: D-galactose, H+ [e]<=>[c] | H+ [cytoplasm] + D-galactose [cytoplasm] => H+ [extracellular] + D-galactose [extracellular] | several | - | KLMA_50364 | -
symport: D-galactose, H+ [e]<=>[c] | H+ [extracellular] + D-galactose [extracellular] => H+ [cytoplasm] + D-galactose [cytoplasm] | several | - | KLMA_60507 | -
symport: D-galactose, H+ [e]<=>[c] | H+ [cytoplasm] + D-galactose [cytoplasm] => H+ [extracellular] + D-galactose [extracellular] | several | - | KLMA_60507 | -
symport: D-galactose, H+ [e]<=>[c] | H+ [extracellular] + D-galactose [extracellular] => H+ [cytoplasm] + D-galactose [cytoplasm] | several | - | KLMA_30607 | -
symport: D-galactose, H+ [e]<=>[c] | H+ [cytoplasm] + D-galactose [cytoplasm] => H+ [extracellular] + D-galactose [extracellular] | several | - | KLMA_30607 | -
symport: D-galactose, H+ [e]<=>[c] | H+ [extracellular] + D-galactose [extracellular] => H+ [cytoplasm] + D-galactose [cytoplasm] | several | - | KLMA_60180 | -
symport: D-galactose, H+ [e]<=>[c] | H+ [cytoplasm] + D-galactose [cytoplasm] => H+ [extracellular] + D-galactose [extracellular] | several | - | KLMA_60180 | -
symport: D-galactose, H+ [e]<=>[c] | H+ [extracellular] + D-galactose [extracellular] => H+ [cytoplasm] + D-galactose [cytoplasm] | several | - | KLMA_70145 | -
symport: D-galactose, H+ [e]<=>[c] | H+ [cytoplasm] + D-galactose [cytoplasm] => H+ [extracellular] + D-galactose [extracellular] | several | - | KLMA_70145 | -
symport: D-galactose, H+ [e]<=>[c] | H+ [extracellular] + D-galactose [extracellular] => H+ [cytoplasm] + D-galactose [cytoplasm] | several | - | KLMA_80101 | -
symport: D-galactose, H+ [e]<=>[c] | H+ [cytoplasm] + D-galactose [cytoplasm] => H+ [extracellular] + D-galactose [extracellular] | several | - | KLMA_80101 | -
symport: D-galactose, H+ [e]<=>[c] | H+ [extracellular] + D-galactose [extracellular] => H+ [cytoplasm] + D-galactose [cytoplasm] | several | - | KLMA_10546 | -
symport: D-galactose, H+ [e]<=>[c] | H+ [cytoplasm] + D-galactose [cytoplasm] => H+ [extracellular] + D-galactose [extracellular] | several | - | KLMA_10546 | -
symport: D-galactose, H+ [e]<=>[c] | H+ [extracellular] + D-galactose [extracellular] => H+ [cytoplasm] + D-galactose [cytoplasm] | several | - | KLMA_10547 | -
symport: D-galactose, H+ [e]<=>[c] | H+ [cytoplasm] + D-galactose [cytoplasm] => H+ [extracellular] + D-galactose [extracellular] | several | - | KLMA_10547 | -
symport: D-galactose, H+ [e]<=>[c] | H+ [extracellular] + D-galactose [extracellular] => H+ [cytoplasm] + D-galactose [cytoplasm] | several | - | KLMA_50032 | -
symport: D-galactose, H+ [e]<=>[c] | H+ [cytoplasm] + D-galactose [cytoplasm] => H+ [extracellular] + D-galactose [extracellular] | several | - | KLMA_50032 | -
symport: D-galactose, H+ [e]<=>[c] | H+ [extracellular] + D-galactose [extracellular] => H+ [cytoplasm] + D-galactose [cytoplasm] | several | - | KLMA_80389 | -
symport: D-galactose, H+ [e]<=>[c] | H+ [cytoplasm] + D-galactose [cytoplasm] => H+ [extracellular] + D-galactose [extracellular] | several | - | KLMA_80389 | -
symport: D-galactose, H+ [e]<=>[c] | H+ [extracellular] + D-galactose [extracellular] => H+ [cytoplasm] + D-galactose [cytoplasm] | several | - | KLMA_70003 | -
symport: D-galactose, H+ [e]<=>[c] | H+ [cytoplasm] + D-galactose [cytoplasm] => H+ [extracellular] + D-galactose [extracellular] | several | - | KLMA_70003 | -
symport: D-galactose, H+ [e]<=>[c] | H+ [extracellular] + D-galactose [extracellular] => H+ [cytoplasm] + D-galactose [cytoplasm] | several | - | KLMA_80273 | -
symport: D-galactose, H+ [e]<=>[c] | H+ [cytoplasm] + D-galactose [cytoplasm] => H+ [extracellular] + D-galactose [extracellular] | several | - | KLMA_80273 | -
symport: D-galactose, H+ [e]<=>[c] | H+ [extracellular] + D-galactose [extracellular] => H+ [cytoplasm] + D-galactose [cytoplasm] | several | - | KLMA_50360 | -
symport: D-galactose, H+ [e]<=>[c] | H+ [cytoplasm] + D-galactose [cytoplasm] => H+ [extracellular] + D-galactose [extracellular] | several | - | KLMA_50360 | -
symport: D-galactose, H+ [e]<=>[c] | H+ [extracellular] + D-galactose [extracellular] => H+ [cytoplasm] + D-galactose [cytoplasm] | several | - | KLMA_50361 | -
symport: D-galactose, H+ [e]<=>[c] | H+ [cytoplasm] + D-galactose [cytoplasm] => H+ [extracellular] + D-galactose [extracellular] | several | - | KLMA_50361 | -
diffusion: D-galactose [e]<=>[c] | D-galactose [extracellular] => D-galactose [cytoplasm] | several | - | KLMA_50362 | -
diffusion: D-galactose [e]<=>[c] | D-galactose [cytoplasm] => D-galactose [extracellular] | several | - | KLMA_50362 | -
diffusion: D-galactose [e]<=>[c] | D-galactose [extracellular] => D-galactose [cytoplasm] | several | - | KLMA_20402 | -
diffusion: D-galactose [e]<=>[c] | D-galactose [cytoplasm] => D-galactose [extracellular] | several | - | KLMA_20402 | -
diffusion: D-galactose [e]<=>[c] | D-galactose [extracellular] => D-galactose [cytoplasm] | several | - | KLMA_20580 | -
diffusion: D-galactose [e]<=>[c] | D-galactose [cytoplasm] => D-galactose [extracellular] | several | - | KLMA_20580 | -
diffusion: D-galactose [e]<=>[c] | D-galactose [extracellular] => D-galactose [cytoplasm] | several | - | KLMA_70050 | -
diffusion: D-galactose [e]<=>[c] | D-galactose [cytoplasm] => D-galactose [extracellular] | several | - | KLMA_70050 | -
diffusion: D-galactose [e]<=>[c] | D-galactose [extracellular] => D-galactose [cytoplasm] | several | - | KLMA_20830 | -
diffusion: D-galactose [e]<=>[c] | D-galactose [cytoplasm] => D-galactose [extracellular] | several | - | KLMA_20830 | -
diffusion: D-galactose [e]<=>[c] | D-galactose [extracellular] => D-galactose [cytoplasm] | several | - | KLMA_30010 | -
diffusion: D-galactose [e]<=>[c] | D-galactose [cytoplasm] => D-galactose [extracellular] | several | - | KLMA_30010 | -
diffusion: D-galactose [e]<=>[c] | D-galactose [extracellular] => D-galactose [cytoplasm] | several | - | KLMA_30728 | -
diffusion: D-galactose [e]<=>[c] | D-galactose [cytoplasm] => D-galactose [extracellular] | several | - | KLMA_30728 | -
diffusion: D-galactose [e]<=>[c] | D-galactose [extracellular] => D-galactose [cytoplasm] | several | - | KLMA_80005 | -
diffusion: D-galactose [e]<=>[c] | D-galactose [cytoplasm] => D-galactose [extracellular] | several | - | KLMA_80005 | -
diffusion: D-galactose [e]<=>[c] | D-galactose [extracellular] => D-galactose [cytoplasm] | several | - | KLMA_20638 | -
diffusion: D-galactose [e]<=>[c] | D-galactose [cytoplasm] => D-galactose [extracellular] | several | - | KLMA_20638 | -
diffusion: D-galactose [e]<=>[c] | D-galactose [extracellular] => D-galactose [cytoplasm] | several | - | KLMA_50363 | -
diffusion: D-galactose [e]<=>[c] | D-galactose [cytoplasm] => D-galactose [extracellular] | several | - | KLMA_50363 | -
diffusion: D-galactose [e]<=>[c] | D-galactose [extracellular] => D-galactose [cytoplasm] | several | - | KLMA_10545 | -
diffusion: D-galactose [e]<=>[c] | D-galactose [cytoplasm] => D-galactose [extracellular] | several | - | KLMA_10545 | -
diffusion: D-galactose [e]<=>[c] | D-galactose [extracellular] => D-galactose [cytoplasm] | several | - | KLMA_50364 | -
diffusion: D-galactose [e]<=>[c] | D-galactose [cytoplasm] => D-galactose [extracellular] | several | - | KLMA_50364 | -
diffusion: D-galactose [e]<=>[c] | D-galactose [extracellular] => D-galactose [cytoplasm] | several | - | KLMA_60507 | -
diffusion: D-galactose [e]<=>[c] | D-galactose [cytoplasm] => D-galactose [extracellular] | several | - | KLMA_60507 | -
diffusion: D-galactose [e]<=>[c] | D-galactose [extracellular] => D-galactose [cytoplasm] | several | - | KLMA_30607 | -
diffusion: D-galactose [e]<=>[c] | D-galactose [cytoplasm] => D-galactose [extracellular] | several | - | KLMA_30607 | -
diffusion: D-galactose [e]<=>[c] | D-galactose [extracellular] => D-galactose [cytoplasm] | several | - | KLMA_60180 | -
diffusion: D-galactose [e]<=>[c] | D-galactose [cytoplasm] => D-galactose [extracellular] | several | - | KLMA_60180 | -
diffusion: D-galactose [e]<=>[c] | D-galactose [extracellular] => D-galactose [cytoplasm] | several | - | KLMA_70145 | -

Subsystem: Transport